Pentose and glucuronate interconversions in an organism or community that the file does not name
Subsystem of B. uniformis H1 (complicatedZ/CGP), a genome-scale metabolic model of an organism or community that the file does not name. It holds 18 reactions and 18 genes.
The model file names no subsystems; reactions are grouped by the subsystem or pathway that their identifiers have in BiGG, VMH, KEGG or MetaCyc, so a group may be only a fragment of its pathway.

- H2O + 2 NAD + UDP-glucose <-> 2 NADH + 3 H+ + UDPglucuronate in the cytosol. UDP-glucose:NAD+ 6-oxidoreductase (EC 1.1.1.22), encoded by FBJFAGJM_01568 or FBJFAGJM_00976.
- ATP + D-Ribulose -> ADP + H+ + D-Ribulose5-phosphate in the cytosol. ATP:D-ribulose 5-phosphotransferase (EC 2.7.1.16, 2.7.1.47), encoded by FBJFAGJM_00873 or FBJFAGJM_03318.
- 5-Dehydro-4-deoxy-D-glucuronate <-> 2,5-Diketo-3-deoxy-D-gluconate in the cytosol. 5-Dehydro-4-deoxy-D-glucuronate ketol-isomerase (EC 5.3.1.17), encoded by FBJFAGJM_00129.
- NAD + 2-keto-3-deoxygluconate <-> NADH + H+ + 2,5-Diketo-3-deoxy-D-gluconate in the cytosol. 2-Dehydro-3-deoxy-D-gluconate:NAD+ 5-oxidoreductase (EC 1.1.1.125, 1.1.1.127), encoded by FBJFAGJM_03720.
- L-Arabinose <-> L-Ribulose in the cytosol. L-Arabinose aldose-ketose-isomerase (EC 5.3.1.4), encoded by FBJFAGJM_00874.
- ATP + L-Ribulose -> ADP + H+ + L-ribulose-5-phosphate in the cytosol. ATP:L-ribulose 5-phosphotransferase (EC 2.7.1.16), encoded by FBJFAGJM_00873 or FBJFAGJM_03318.
- L-ribulose-5-phosphate <-> D-Xylulose5-phosphate in the cytosol. L-ribulose-5-phosphate 4-epimerase (EC 5.1.3.4), encoded by FBJFAGJM_00875.
- Xylose <-> D-Lyxulose in the cytosol. D-xylose aldose-ketose-isomerase (EC 5.3.1.5), encoded by FBJFAGJM_01529.
- ATP + D-Lyxulose -> ADP + H+ + D-Xylulose5-phosphate in the cytosol. ATP:D-xylulose 5-phosphotransferase (EC 2.7.1.17), encoded by FBJFAGJM_01528.
- D-Galacturonate <-> D-Tagaturonate in the cytosol. D-Galacturonate aldose-ketose-isomerase (EC 5.3.1.12), encoded by FBJFAGJM_01561.
- NAD + D-Altronate <-> NADH + H+ + D-Tagaturonate in the cytosol. D-Altronate:NAD+ 3-oxidoreductase (EC 1.1.1.58), encoded by FBJFAGJM_01563.
- galacturonate <-> D-Tagaturonate in the cytosol. D-Galacturonate aldose-ketose-isomerase (EC 5.3.1.12), encoded by FBJFAGJM_01561.
- ATP + L-Lyxulose -> ADP + H+ + L-Xylulose 1-phosphate in the cytosol. ATP:L-xylulose 1-phosphotransferase (EC 2.7.1.5), encoded by FBJFAGJM_02945.
- D-Altronate -> H2O + 2-keto-3-deoxygluconate in the cytosol. D-altronate hydro-lyase (2-dehydro-3-deoxy-D-gluconate-forming) (EC 4.2.1.7), encoded by FBJFAGJM_01944.
- NAD + D-Mannonate <-> NADH + H+ + D-Fructuronate in the cytosol. D-Mannonate:NAD+ 5-oxidoreductase (EC 1.1.1.57), encoded by FBJFAGJM_03209.
- Glucuronate <-> D-Fructuronate in the cytosol. D-glucuronate aldose-ketose-isomerase (EC 5.3.1.12), encoded by FBJFAGJM_01561.
- D-Mannonate -> H2O + 2-keto-3-deoxygluconate in the cytosol. D-mannonate hydro-lyase (EC 4.2.1.8), encoded by FBJFAGJM_02635 or FBJFAGJM_03210.
- L-Lyxulose <-> L-Lyxose in the cytosol. L-lyxose aldose-ketose-isomerase (EC 5.3.1.-), encoded by FBJFAGJM_02944.

Genes: FBJFAGJM_01568, FBJFAGJM_00976, FBJFAGJM_01528, FBJFAGJM_00875, FBJFAGJM_00873, FBJFAGJM_03318, FBJFAGJM_00129, FBJFAGJM_00874, FBJFAGJM_01529, FBJFAGJM_03720, FBJFAGJM_01561, FBJFAGJM_01563, FBJFAGJM_02945, FBJFAGJM_01944, FBJFAGJM_03209, FBJFAGJM_02635, FBJFAGJM_03210, FBJFAGJM_02944